Purine and Pyrimidine Biosynthesis in an organism or community that the file does not name
Subsystem of ModelinRefCondition_dad_5 (SystemsBioinformatics/cbmpy), a genome-scale metabolic model of an organism or community that the file does not name. It holds 17 reactions.
The model file names no subsystems; reactions are grouped by the subsystem or pathway that their identifiers have in BiGG, VMH, KEGG or MetaCyc, so a group may be only a fragment of its pathway.

1. CTP synthase (glutamine), EC 6.3.4.2
   ATP + H2O + L-Glutamine + UTP → ADP + 2 H+ + Phosphate + L-Glutamate + CTP  (cytosol)

2. aspartate carbamoyltransferase, EC 2.1.3.2
   L-Aspartate + Carbamoyl phosphate → H+ + Phosphate + N-Carbamoyl-L-aspartate  (cytosol)

3. dihydroorotase, EC 3.5.2.3
   H2O + (S)-Dihydroorotate ⇌ H+ + N-Carbamoyl-L-aspartate  (cytosol)

4. adenylosuccinate lyase, EC 4.3.2.2
   (S)-2-[5-Amino-1-(5-phospho-D-ribosyl)imidazole-4-carboxamido]succinate ⇌ 5-Amino-1-(5-Phospho-D-ribosyl)imidazole-4-carboxamide + Fumarate  (cytosol)

5. phosphoribosylaminoimidazolecarboxamide formyltransferase, EC 2.1.2.3
   5-Amino-1-(5-Phospho-D-ribosyl)imidazole-4-carboxamide + 10-Formyltetrahydrofolate ⇌ 5-Formamido-1-(5-phospho-D-ribosyl)imidazole-4-carboxamide + 5,6,7,8-Tetrahydrofolate  (cytosol)

6. IMP cyclohydrolase, EC 2.1.2.3, 3.5.4.10
   H2O + IMP ⇌ 5-Formamido-1-(5-phospho-D-ribosyl)imidazole-4-carboxamide  (cytosol)

7. phosphoribosylglycinamide formyltransferase, EC 2.1.2.2
   10-Formyltetrahydrofolate + N1-(5-Phospho-D-ribosyl)glycinamide ⇌ H+ + 5,6,7,8-Tetrahydrofolate + N2-Formyl-N1-(5-phospho-D-ribosyl)glycinamide  (cytosol)

8. phosphoribosylformylglycinamidine synthase, EC 6.3.5.3
   ATP + H2O + L-Glutamine + N2-Formyl-N1-(5-phospho-D-ribosyl)glycinamide → ADP + H+ + Phosphate + L-Glutamate + 2-(Formamido)-N1-(5-phospho-D-ribosyl)acetamidine  (cytosol)

9. phosphoribosylaminoimidazole synthase, EC 6.3.3.1
   ATP + 2-(Formamido)-N1-(5-phospho-D-ribosyl)acetamidine → ADP + 2 H+ + Phosphate + 5-amino-1-(5-phospho-D-ribosyl)imidazole  (cytosol)

10. adenylsuccinate lyase, EC 4.3.2.2
   N6-(1,2-Dicarboxyethyl)-AMP ⇌ AMP + Fumarate  (cytosol)

11. IMP dehydrogenase, EC 1.1.1.205
   NAD+ + H2O + IMP → H+ + NADH + Xanthosine 5'-phosphate  (cytosol)

12. GMP synthase, EC 6.3.5.2
   ATP + Ammonium + Xanthosine 5'-phosphate → 2 H+ + Diphosphate + AMP + GMP  (cytosol)

13. GMP synthase, EC 6.3.5.2
   ATP + H2O + L-Glutamine + Xanthosine 5'-phosphate → 2 H+ + Diphosphate + L-Glutamate + AMP + GMP  (cytosol)

14. adenylosuccinate synthase, EC 6.3.4.4
   GTP + L-Aspartate + IMP → 2 H+ + Phosphate + N6-(1,2-Dicarboxyethyl)-AMP + GDP  (cytosol)

15. orotidine-5'-phosphate decarboxylase, EC 4.1.1.23
   H+ + Orotidine 5'-phosphate → CO2 + UMP  (cytosol)

16. orotate phosphoribosyltransferase, EC 2.4.2.10
   Diphosphate + Orotidine 5'-phosphate ⇌ 5-Phospho-alpha-D-ribose 1-diphosphate + Orotate  (cytosol)

17. glutamine phosphoribosyldiphosphate amidotransferase, EC 2.4.2.14
   H2O + L-Glutamine + 5-Phospho-alpha-D-ribose 1-diphosphate → Diphosphate + L-Glutamate + 5-Phospho-beta-D-ribosylamine  (cytosol)